Astrocyte with PAP GSMM (SchroederLabWSU/ecMMU1868-TPS): Fatty acid oxidation (part 5 of 22)
Organism: Mus musculus
2837 reactions and 84 genes.

reaction | equation | compartment | EC | gene rule | PMID
Production of 3-hydroxybytyryl carnitinec (reversible) | 3-Hydroxy Butyryl Carnitine + Coenzyme A + 0.598714 prot_A0A1D5RLH1 -> (R)-3-Hydroxybutanoyl Coenzyme A + L-Carnitine | cytoplasm | - | Cpt1c | -
Production of isovalerylcarnitine | L-Carnitine + Isovaleryl Coenzyme A + 0.0469575 prot_A8ASF5 -> Coenzyme A + Isovaleryl Carnitine | cytoplasm | - | Cpt1a | -
Production of isovalerylcarnitine (reversible) | Coenzyme A + Isovaleryl Carnitine + 0.0469575 prot_A8ASF5 -> L-Carnitine + Isovaleryl Coenzyme A | cytoplasm | - | Cpt1a | -
Production of isovalerylcarnitine | L-Carnitine + Isovaleryl Coenzyme A + 0.0468729 prot_Q3UIM5 -> Coenzyme A + Isovaleryl Carnitine | cytoplasm | - | Cpt1b | -
Production of isovalerylcarnitine (reversible) | Coenzyme A + Isovaleryl Carnitine + 0.0468729 prot_Q3UIM5 -> L-Carnitine + Isovaleryl Coenzyme A | cytoplasm | - | Cpt1b | -
Production of isovalerylcarnitine | L-Carnitine + Isovaleryl Coenzyme A + 0.540558 prot_A0A1D5RLH1 -> Coenzyme A + Isovaleryl Carnitine | cytoplasm | - | Cpt1c | -
Production of isovalerylcarnitine (reversible) | Coenzyme A + Isovaleryl Carnitine + 0.598714 prot_A0A1D5RLH1 -> L-Carnitine + Isovaleryl Coenzyme A | cytoplasm | - | Cpt1c | -
Production of tiglylcarnitine | 2-Methylcrotonoyl Coenzyme A + L-Carnitine + 0.0469575 prot_A8ASF5 -> Tiglyl Carnitine + Coenzyme A | cytoplasm | - | Cpt1a | -
Production of tiglylcarnitine (reversible) | Tiglyl Carnitine + Coenzyme A + 0.0469575 prot_A8ASF5 -> 2-Methylcrotonoyl Coenzyme A + L-Carnitine | cytoplasm | - | Cpt1a | -
Transport of 2-methylcrotonoyl-CoA into cytosol (reversible) | 2-Methylcrotonoyl Coenzyme A [cytoplasm] + 0.217395 prot_D3Z563 [cytoplasm] -> 2-Methylcrotonoyl Coenzyme A [mitochondrion] | several | - | Dbi | -
Transport of 2-methylcrotonoyl-CoA into cytosol | 2-Methylcrotonoyl Coenzyme A [mitochondrion] + 0.217395 prot_D3Z563 [cytoplasm] -> 2-Methylcrotonoyl Coenzyme A [cytoplasm] | several | - | Dbi | -
Production of tiglylcarnitine | 2-Methylcrotonoyl Coenzyme A + L-Carnitine + 0.0468729 prot_Q3UIM5 -> Tiglyl Carnitine + Coenzyme A | cytoplasm | - | Cpt1b | -
Production of tiglylcarnitine (reversible) | Tiglyl Carnitine + Coenzyme A + 0.0468729 prot_Q3UIM5 -> 2-Methylcrotonoyl Coenzyme A + L-Carnitine | cytoplasm | - | Cpt1b | -
Production of tiglylcarnitine | 2-Methylcrotonoyl Coenzyme A + L-Carnitine + 0.540558 prot_A0A1D5RLH1 -> Tiglyl Carnitine + Coenzyme A | cytoplasm | - | Cpt1c | -
Production of tiglylcarnitine (reversible) | Tiglyl Carnitine + Coenzyme A + 0.353748 prot_A0A1D5RLH1 -> 2-Methylcrotonoyl Coenzyme A + L-Carnitine | cytoplasm | - | Cpt1c | -
Production of Hexanoylcarnitine | L-Carnitine + Hexanoyl Coenzyme A (N-C6:0Coenzyme A) + 0.0468729 prot_Q3UIM5 -> Hexanoyl Carnitine + Coenzyme A | cytoplasm | - | Cpt1b | -
Production of Hexanoylcarnitine (reversible) | Hexanoyl Carnitine + Coenzyme A + 0.0468729 prot_Q3UIM5 -> L-Carnitine + Hexanoyl Coenzyme A (N-C6:0Coenzyme A) | cytoplasm | - | Cpt1b | -
Production of Hexanoylcarnitine | L-Carnitine + Hexanoyl Coenzyme A (N-C6:0Coenzyme A) + 0.540558 prot_A0A1D5RLH1 -> Hexanoyl Carnitine + Coenzyme A | cytoplasm | - | Cpt1c | -
Production of Hexanoylcarnitine (reversible) | Hexanoyl Carnitine + Coenzyme A + 0.413292 prot_A0A1D5RLH1 -> L-Carnitine + Hexanoyl Coenzyme A (N-C6:0Coenzyme A) | cytoplasm | - | Cpt1c | -
Production of adipoylcarnitine | Adipoyl Coenzyme A + L-Carnitine + 0.0469575 prot_A8ASF5 -> Adipoyl Carnitine + Coenzyme A | cytoplasm | - | Cpt1a | -
Transport of adipoyl carnitine into cytosol (reversible) | Adipoyl Carnitine [cytoplasm] + 4.73413 prot_Q7TPW6 [cytoplasm] -> Adipoyl Carnitine [peroxisome] | several | - | Slc25a20 | -
Production of adipoyl carnitine (reversible) | Adipoyl Carnitine [peroxisome] + Coenzyme A [peroxisome] + 8.28202 prot_Q9QZZ3 [cytoplasm] -> Adipoyl Coenzyme A [peroxisome] + L-Carnitine [peroxisome] | several | - | Crot | -
Formation of 3-Hydroxy-Adipoyl Coa | Adipoyl Coenzyme A [peroxisome] + Water [peroxisome] + Oxygen [peroxisome] + 0.00397813 prot_A2A848 [cytoplasm] + 0.00205169 prot_O35459 [cytoplasm] -> 3-Hydroxy-Adipoyl Coenzyme A [peroxisome] + Hydrogen Peroxide [peroxisome] | several | - | Acox1 and Ech1 | -
Formation of 3-Hydroxy-Adipate | 3-Hydroxy-Adipoyl Coenzyme A [peroxisome] + Water [peroxisome] + 0.915963 prot_standard [cytoplasm] -> 3-Hydroxy-Adipate [peroxisome] + Coenzyme A [peroxisome] + Proton [peroxisome] | several | - | - | -
Formation of 3-Hydroxy-Adipoyl Coa | Adipoyl Coenzyme A [peroxisome] + Water [peroxisome] + Oxygen [peroxisome] + 5.60607 prot_A2A848 [cytoplasm] + 2.56572 prot_Q9R0Z4 [cytoplasm] -> 3-Hydroxy-Adipoyl Coenzyme A [peroxisome] + Hydrogen Peroxide [peroxisome] | several | - | Acox1 and Ehhadh | -
Production of adipoyl carnitine | Adipoyl Coenzyme A [peroxisome] + L-Carnitine [peroxisome] + 9.24763 prot_Q9QZZ3 [cytoplasm] -> Adipoyl Carnitine [peroxisome] + Coenzyme A [peroxisome] | several | - | Crot | -
Transport of adipoyl carnitine into cytosol | Adipoyl Carnitine [peroxisome] + 4.73413 prot_Q7TPW6 [cytoplasm] -> Adipoyl Carnitine [cytoplasm] | several | - | Slc25a20 | -
Production of adipoylcarnitine (reversible) | Adipoyl Carnitine + Coenzyme A + 0.0469575 prot_A8ASF5 -> Adipoyl Coenzyme A + L-Carnitine | cytoplasm | - | Cpt1a | -
Production of adipoylcarnitine | Adipoyl Coenzyme A + L-Carnitine + 0.0468729 prot_Q3UIM5 -> Adipoyl Carnitine + Coenzyme A | cytoplasm | - | Cpt1b | -
Production of adipoylcarnitine (reversible) | Adipoyl Carnitine + Coenzyme A + 0.0468729 prot_Q3UIM5 -> Adipoyl Coenzyme A + L-Carnitine | cytoplasm | - | Cpt1b | -
Production of adipoylcarnitine | Adipoyl Coenzyme A + L-Carnitine + 0.540558 prot_A0A1D5RLH1 -> Adipoyl Carnitine + Coenzyme A | cytoplasm | - | Cpt1c | -
Production of adipoylcarnitine (reversible) | Adipoyl Carnitine + Coenzyme A + 0.356727 prot_A0A1D5RLH1 -> Adipoyl Coenzyme A + L-Carnitine | cytoplasm | - | Cpt1c | -
Production of octanoylcarnitine | L-Carnitine + Octanoyl Coenzyme A (N-C8:0 Coenzyme A) + 0.0469575 prot_A8ASF5 -> Octanoyl Carnitine + Coenzyme A | cytoplasm | - | Cpt1a | -
Production of octanoylcarnitine (reversible) | Octanoyl Carnitine + Coenzyme A + 0.0469575 prot_A8ASF5 -> L-Carnitine + Octanoyl Coenzyme A (N-C8:0 Coenzyme A) | cytoplasm | - | Cpt1a | -
Production of octanoylcarnitine | L-Carnitine + Octanoyl Coenzyme A (N-C8:0 Coenzyme A) + 0.0468729 prot_Q3UIM5 -> Octanoyl Carnitine + Coenzyme A | cytoplasm | - | Cpt1b | -
Production of octanoylcarnitine (reversible) | Octanoyl Carnitine + Coenzyme A + 0.0468729 prot_Q3UIM5 -> L-Carnitine + Octanoyl Coenzyme A (N-C8:0 Coenzyme A) | cytoplasm | - | Cpt1b | -
Production of octanoylcarnitine | L-Carnitine + Octanoyl Coenzyme A (N-C8:0 Coenzyme A) + 0.540558 prot_A0A1D5RLH1 -> Octanoyl Carnitine + Coenzyme A | cytoplasm | - | Cpt1c | -
Production of octanoylcarnitine (reversible) | Octanoyl Carnitine + Coenzyme A + 0.598714 prot_A0A1D5RLH1 -> L-Carnitine + Octanoyl Coenzyme A (N-C8:0 Coenzyme A) | cytoplasm | - | Cpt1c | -
Production of Ocetenoylcarnitine | Octenoyl Coenzyme A + L-Carnitine + 0.0469575 prot_A8ASF5 -> Octenoyl Carnitine + Coenzyme A | cytoplasm | - | Cpt1a | -
Production of Ocetenoylcarnitine (reversible) | Octenoyl Carnitine + Coenzyme A + 0.0469575 prot_A8ASF5 -> Octenoyl Coenzyme A + L-Carnitine | cytoplasm | - | Cpt1a | -
Production of Ocetenoylcarnitine | Octenoyl Coenzyme A + L-Carnitine + 0.0468729 prot_Q3UIM5 -> Octenoyl Carnitine + Coenzyme A | cytoplasm | - | Cpt1b | -
Production of Ocetenoylcarnitine (reversible) | Octenoyl Carnitine + Coenzyme A + 0.0468729 prot_Q3UIM5 -> Octenoyl Coenzyme A + L-Carnitine | cytoplasm | - | Cpt1b | -
Production of Ocetenoylcarnitine | Octenoyl Coenzyme A + L-Carnitine + 0.540558 prot_A0A1D5RLH1 -> Octenoyl Carnitine + Coenzyme A | cytoplasm | - | Cpt1c | -
Production of Ocetenoylcarnitine (reversible) | Octenoyl Carnitine + Coenzyme A + 0.598714 prot_A0A1D5RLH1 -> Octenoyl Coenzyme A + L-Carnitine | cytoplasm | - | Cpt1c | -
Production of suberylcarnitine | L-Carnitine + 0.0469575 prot_A8ASF5 + Suberyl Coenzyme A -> Suberyl Carnitine + Coenzyme A | cytoplasm | - | Cpt1a | -
Production of suberylcarnitine (reversible) | Suberyl Carnitine + Coenzyme A + 0.0469575 prot_A8ASF5 -> L-Carnitine + Suberyl Coenzyme A | cytoplasm | - | Cpt1a | -
Production of suberylcarnitine | L-Carnitine + 0.0468729 prot_Q3UIM5 + Suberyl Coenzyme A -> Suberyl Carnitine + Coenzyme A | cytoplasm | - | Cpt1b | -
Production of suberylcarnitine (reversible) | Suberyl Carnitine + Coenzyme A + 0.0468729 prot_Q3UIM5 -> L-Carnitine + Suberyl Coenzyme A | cytoplasm | - | Cpt1b | -
Production of suberylcarnitine | L-Carnitine + 0.540558 prot_A0A1D5RLH1 + Suberyl Coenzyme A -> Suberyl Carnitine + Coenzyme A | cytoplasm | - | Cpt1c | -
Production of suberylcarnitine (reversible) | Suberyl Carnitine + Coenzyme A + 0.598714 prot_A0A1D5RLH1 -> L-Carnitine + Suberyl Coenzyme A | cytoplasm | - | Cpt1c | -
Carnitine O-palmitoyltransferase | Docosa-7,10,13,16,19-All-Cis-Pentaenoyl Coenzyme A + L-Carnitine + 0.0468729 prot_Q3UIM5 -> 7Z,10Z,13Z,16Z,19Z-Docosapentaenoylcarnitine + Coenzyme A | cytoplasm | - | Cpt1b | -
Carnitine O-palmitoyltransferase (reversible) | 7Z,10Z,13Z,16Z,19Z-Docosapentaenoylcarnitine + Coenzyme A + 0.0468729 prot_Q3UIM5 -> Docosa-7,10,13,16,19-All-Cis-Pentaenoyl Coenzyme A + L-Carnitine | cytoplasm | - | Cpt1b | -
Carnitine O-palmitoyltransferase | Docosa-7,10,13,16,19-All-Cis-Pentaenoyl Coenzyme A + L-Carnitine + 0.540558 prot_A0A1D5RLH1 -> 7Z,10Z,13Z,16Z,19Z-Docosapentaenoylcarnitine + Coenzyme A | cytoplasm | - | Cpt1c | -
Carnitine O-palmitoyltransferase (reversible) | 7Z,10Z,13Z,16Z,19Z-Docosapentaenoylcarnitine + Coenzyme A + 0.598714 prot_A0A1D5RLH1 -> Docosa-7,10,13,16,19-All-Cis-Pentaenoyl Coenzyme A + L-Carnitine | cytoplasm | - | Cpt1c | -
Carnitine O-palmitoyltransferase | Docosa-7,10,13,16,19-All-Cis-Pentaenoyl Coenzyme A + L-Carnitine + 0.0469575 prot_A8ASF5 -> 7Z,10Z,13Z,16Z,19Z-Docosapentaenoylcarnitine + Coenzyme A | cytoplasm | - | Cpt1a | -
Carnitine O-palmitoyltransferase (reversible) | 7Z,10Z,13Z,16Z,19Z-Docosapentaenoylcarnitine + Coenzyme A + 0.0469575 prot_A8ASF5 -> Docosa-7,10,13,16,19-All-Cis-Pentaenoyl Coenzyme A + L-Carnitine | cytoplasm | - | Cpt1a | -
Palmitoyl Coenzyme A Hydrolase | Docosa-7,10,13,16,19-All-Cis-Pentaenoyl Coenzyme A + Water + 0.0101073 prot_G8DXH6 -> Docosapentaenoic Acid + Coenzyme A + Proton | cytoplasm | - | Acot7 | -
Fatty-acid--CoA ligase | Adenosine Triphosphate + Docosapentaenoic Acid + Coenzyme A + 0.000915878 prot_A0A1B0GRS8 -> Adenosine Monophosphate + Docosa-7,10,13,16,19-All-Cis-Pentaenoyl Coenzyme A + Diphosphate | cytoplasm | - | Acsl1 | -
Palmitoyl Coenzyme A Hydrolase | Docosa-7,10,13,16,19-All-Cis-Pentaenoyl Coenzyme A + Water + 0.154952 prot_Q6P2K2 -> Docosapentaenoic Acid + Coenzyme A + Proton | cytoplasm | - | Acot2 | -
Palmitoyl Coenzyme A Hydrolase | Docosa-7,10,13,16,19-All-Cis-Pentaenoyl Coenzyme A + Water + 0.145091 prot_Q91X34 -> Docosapentaenoic Acid + Coenzyme A + Proton | cytoplasm | - | Baat | -
Palmitoyl Coenzyme A Hydrolase | Docosa-7,10,13,16,19-All-Cis-Pentaenoyl Coenzyme A + Water + 0.0567167 prot_A0A1Y7VK62 -> Docosapentaenoic Acid + Coenzyme A + Proton | cytoplasm | - | Acot4 | -
Palmitoyl Coenzyme A Hydrolase | Docosa-7,10,13,16,19-All-Cis-Pentaenoyl Coenzyme A + Water + 0.0973861 prot_A0A1Y7VMZ4 -> Docosapentaenoic Acid + Coenzyme A + Proton | cytoplasm | - | Acot3 | -
Palmitoyl Coenzyme A Hydrolase | Docosa-7,10,13,16,19-All-Cis-Pentaenoyl Coenzyme A + Water + 0.145987 prot_B2RTE4 -> Docosapentaenoic Acid + Coenzyme A + Proton | cytoplasm | - | Acot6 | -
RE3119 (reversible) | Docosa-7,10,13,16,19-All-Cis-Pentaenoyl Coenzyme A + Nicotinamide Adenine Dinucleotide Phosphate + 0.915963 prot_standard -> 2-Trans-7,10,13,16,19-All-Cis-Docosahexaenoyl Coenzyme A + Proton + Nicotinamide Adenine Dinucleotide Phosphate - Reduced | cytoplasm | - | - | -
RE3119 | 2-Trans-7,10,13,16,19-All-Cis-Docosahexaenoyl Coenzyme A + Proton + Nicotinamide Adenine Dinucleotide Phosphate - Reduced + 0.915963 prot_standard -> Docosa-7,10,13,16,19-All-Cis-Pentaenoyl Coenzyme A + Nicotinamide Adenine Dinucleotide Phosphate | cytoplasm | - | - | -
RE3122 (reversible) | 2-Trans-7,10,13,16,19-All-Cis-Docosahexaenoyl Coenzyme A + Water + 0.915963 prot_standard -> 3(S)-Hydroxy-Docosa-7,10,13,16,19-All-Cis-Pentaenoyl Coenzyme A | cytoplasm | - | - | -
RE3121 (reversible) | 3(S)-Hydroxy-Docosa-7,10,13,16,19-All-Cis-Pentaenoyl Coenzyme A + Nicotinamide Adenine Dinucleotide Phosphate + 0.915963 prot_standard -> 3-Oxo-Docosa-7,10,13,16,19-All-Cis-Pentaenoyl Coenzyme A + Proton + Nicotinamide Adenine Dinucleotide Phosphate - Reduced | cytoplasm | - | - | -
RE3121 | 3-Oxo-Docosa-7,10,13,16,19-All-Cis-Pentaenoyl Coenzyme A + Proton + Nicotinamide Adenine Dinucleotide Phosphate - Reduced + 0.915963 prot_standard -> 3(S)-Hydroxy-Docosa-7,10,13,16,19-All-Cis-Pentaenoyl Coenzyme A + Nicotinamide Adenine Dinucleotide Phosphate | cytoplasm | - | - | -
RE3122 | 3(S)-Hydroxy-Docosa-7,10,13,16,19-All-Cis-Pentaenoyl Coenzyme A + 0.915963 prot_standard -> 2-Trans-7,10,13,16,19-All-Cis-Docosahexaenoyl Coenzyme A + Water | cytoplasm | - | - | -
Carnitine O acetyltransferase | Acetyl Coenzyme A + L-Carnitine + 0.195369 prot_H7BX88 -> O-Acetylcarnitine + Coenzyme A | cytoplasm | 2.3.1.7 | Crat | -
Carnitine O acetyltransferase (reversible) | O-Acetylcarnitine + Coenzyme A + 0.195369 prot_H7BX88 -> Acetyl Coenzyme A + L-Carnitine | cytoplasm | 2.3.1.7 | Crat | -
Acetyl-CoA carboxylase | Acetyl Coenzyme A + Adenosine Triphosphate + Bicarbonate + 0.0520818 prot_Q9ESZ5 -> Adenosine Diphosphate + Proton + Malonyl Coenzyme A + Orthophosphate | cytoplasm | 6.4.1.2 | Acaca | -
Malonylcoa->Malonylcarnitine | L-Carnitine + Malonyl Coenzyme A + 0.0469575 prot_A8ASF5 -> Malonyl Carnitine + Coenzyme A | cytoplasm | - | Cpt1a | -
Transport of Malonyl Carnitine into Extra Cellular Space | Malonyl Carnitine [cytoplasm] -> Malonyl Carnitine [extracellular] | several | - | - | -
Malonylcoa->Malonylcarnitine (reversible) | Malonyl Carnitine + Coenzyme A + 0.0469575 prot_A8ASF5 -> L-Carnitine + Malonyl Coenzyme A | cytoplasm | - | Cpt1a | -
Carnitine O-palmitoyltransferase | L-Carnitine + (4Z,7Z,10Z,13Z,16Z)-Docosapentaenoyl Coenzyme A + 0.0468729 prot_Q3UIM5 -> Coenzyme A + 4Z,7Z,10Z,13Z,16Z-Docosapentaenoylcarnitine | cytoplasm | - | Cpt1b | -
Carnitine O-palmitoyltransferase (reversible) | Coenzyme A + 4Z,7Z,10Z,13Z,16Z-Docosapentaenoylcarnitine + 0.0468729 prot_Q3UIM5 -> L-Carnitine + (4Z,7Z,10Z,13Z,16Z)-Docosapentaenoyl Coenzyme A | cytoplasm | - | Cpt1b | -
Carnitine O-palmitoyltransferase | L-Carnitine + (4Z,7Z,10Z,13Z,16Z)-Docosapentaenoyl Coenzyme A + 0.540558 prot_A0A1D5RLH1 -> Coenzyme A + 4Z,7Z,10Z,13Z,16Z-Docosapentaenoylcarnitine | cytoplasm | - | Cpt1c | -
Carnitine O-palmitoyltransferase (reversible) | Coenzyme A + 4Z,7Z,10Z,13Z,16Z-Docosapentaenoylcarnitine + 0.598714 prot_A0A1D5RLH1 -> L-Carnitine + (4Z,7Z,10Z,13Z,16Z)-Docosapentaenoyl Coenzyme A | cytoplasm | - | Cpt1c | -
Carnitine O-palmitoyltransferase | L-Carnitine + (4Z,7Z,10Z,13Z,16Z)-Docosapentaenoyl Coenzyme A + 0.0469575 prot_A8ASF5 -> Coenzyme A + 4Z,7Z,10Z,13Z,16Z-Docosapentaenoylcarnitine | cytoplasm | - | Cpt1a | -
Carnitine O-palmitoyltransferase (reversible) | Coenzyme A + 4Z,7Z,10Z,13Z,16Z-Docosapentaenoylcarnitine + 0.0469575 prot_A8ASF5 -> L-Carnitine + (4Z,7Z,10Z,13Z,16Z)-Docosapentaenoyl Coenzyme A | cytoplasm | - | Cpt1a | -
Carnitine O-palmitoyltransferase | L-Carnitine + Dihomo-Gamma-Linolenyl Coenzyme A + 0.0468729 prot_Q3UIM5 -> Coenzyme A + 8Z,11Z,14Z-Eicosatrienoylcarnitine | cytoplasm | - | Cpt1b | -
Carnitine O-palmitoyltransferase (reversible) | Coenzyme A + 8Z,11Z,14Z-Eicosatrienoylcarnitine + 0.0468729 prot_Q3UIM5 -> L-Carnitine + Dihomo-Gamma-Linolenyl Coenzyme A | cytoplasm | - | Cpt1b | -
Carnitine O-palmitoyltransferase | L-Carnitine + Dihomo-Gamma-Linolenyl Coenzyme A + 0.540558 prot_A0A1D5RLH1 -> Coenzyme A + 8Z,11Z,14Z-Eicosatrienoylcarnitine | cytoplasm | - | Cpt1c | -
Carnitine O-palmitoyltransferase (reversible) | Coenzyme A + 8Z,11Z,14Z-Eicosatrienoylcarnitine + 0.598714 prot_A0A1D5RLH1 -> L-Carnitine + Dihomo-Gamma-Linolenyl Coenzyme A | cytoplasm | - | Cpt1c | -
Carnitine O-palmitoyltransferase | L-Carnitine + Dihomo-Gamma-Linolenyl Coenzyme A + 0.0469575 prot_A8ASF5 -> Coenzyme A + 8Z,11Z,14Z-Eicosatrienoylcarnitine | cytoplasm | - | Cpt1a | -
Carnitine O-palmitoyltransferase (reversible) | Coenzyme A + 8Z,11Z,14Z-Eicosatrienoylcarnitine + 0.0469575 prot_A8ASF5 -> L-Carnitine + Dihomo-Gamma-Linolenyl Coenzyme A | cytoplasm | - | Cpt1a | -
DMNONCOACRNCPT1 | L-Carnitine + 4,8 Dimethylnonanoyl Coenzyme A + 0.915963 prot_standard -> Coenzyme A + 4,8-Dimethylnonanoyl Carnitine | cytoplasm | - | - | -
DMNONCOACRNCPT1 (reversible) | Coenzyme A + 4,8-Dimethylnonanoyl Carnitine + 0.915963 prot_standard -> L-Carnitine + 4,8 Dimethylnonanoyl Coenzyme A | cytoplasm | - | - | -
Carnitine O-palmitoyltransferase | L-Carnitine + (8Z,11Z,14Z,17Z)-Eicosatetraenoyl Coenzyme A + 0.0468729 prot_Q3UIM5 -> Coenzyme A + 8Z,11Z,14Z,17Z-Eicosatetraenoylcarnitine | cytoplasm | - | Cpt1b | -
Carnitine O-palmitoyltransferase (reversible) | Coenzyme A + 8Z,11Z,14Z,17Z-Eicosatetraenoylcarnitine + 0.0468729 prot_Q3UIM5 -> L-Carnitine + (8Z,11Z,14Z,17Z)-Eicosatetraenoyl Coenzyme A | cytoplasm | - | Cpt1b | -
Carnitine O-palmitoyltransferase | L-Carnitine + (8Z,11Z,14Z,17Z)-Eicosatetraenoyl Coenzyme A + 0.540558 prot_A0A1D5RLH1 -> Coenzyme A + 8Z,11Z,14Z,17Z-Eicosatetraenoylcarnitine | cytoplasm | - | Cpt1c | -
Carnitine O-palmitoyltransferase (reversible) | Coenzyme A + 8Z,11Z,14Z,17Z-Eicosatetraenoylcarnitine + 0.598714 prot_A0A1D5RLH1 -> L-Carnitine + (8Z,11Z,14Z,17Z)-Eicosatetraenoyl Coenzyme A | cytoplasm | - | Cpt1c | -
Carnitine O-palmitoyltransferase | L-Carnitine + (8Z,11Z,14Z,17Z)-Eicosatetraenoyl Coenzyme A + 0.0469575 prot_A8ASF5 -> Coenzyme A + 8Z,11Z,14Z,17Z-Eicosatetraenoylcarnitine | cytoplasm | - | Cpt1a | -
Carnitine O-palmitoyltransferase (reversible) | Coenzyme A + 8Z,11Z,14Z,17Z-Eicosatetraenoylcarnitine + 0.0469575 prot_A8ASF5 -> L-Carnitine + (8Z,11Z,14Z,17Z)-Eicosatetraenoyl Coenzyme A | cytoplasm | - | Cpt1a | -
Carnitine O-palmitoyltransferase | L-Carnitine + (2E)-Octadecenoyl Coenzyme A + 0.0468729 prot_Q3UIM5 -> Coenzyme A + Elaidic carnitine | cytoplasm | - | Cpt1b | -
Carnitine O-palmitoyltransferase (reversible) | Coenzyme A + Elaidic carnitine + 0.0468729 prot_Q3UIM5 -> L-Carnitine + (2E)-Octadecenoyl Coenzyme A | cytoplasm | - | Cpt1b | -
Carnitine O-palmitoyltransferase | L-Carnitine + (2E)-Octadecenoyl Coenzyme A + 0.540558 prot_A0A1D5RLH1 -> Coenzyme A + Elaidic carnitine | cytoplasm | - | Cpt1c | -
Carnitine O-palmitoyltransferase (reversible) | Coenzyme A + Elaidic carnitine + 0.598714 prot_A0A1D5RLH1 -> L-Carnitine + (2E)-Octadecenoyl Coenzyme A | cytoplasm | - | Cpt1c | -
Carnitine O-palmitoyltransferase | L-Carnitine + (2E)-Octadecenoyl Coenzyme A + 0.0469575 prot_A8ASF5 -> Coenzyme A + Elaidic carnitine | cytoplasm | - | Cpt1a | -
Carnitine O-palmitoyltransferase (reversible) | Coenzyme A + Elaidic carnitine + 0.0469575 prot_A8ASF5 -> L-Carnitine + (2E)-Octadecenoyl Coenzyme A | cytoplasm | - | Cpt1a | -
Formation of Dodecanedioyl Carnitine | Dodecanedioyl Coenzyme A + L-Carnitine + 0.0469575 prot_A8ASF5 -> Dodecanedioyl Carnitine + Coenzyme A | cytoplasm | - | Cpt1a | -
Excretion of Dodecanedioyl Carnitine | Dodecanedioyl Carnitine [cytoplasm] -> Dodecanedioyl Carnitine [extracellular] | several | - | - | -
Transport of Dodecanedioyl Carnitine into Cytosol (reversible) | Dodecanedioyl Carnitine [cytoplasm] + 0.99028 prot_Q7TPW6 [cytoplasm] -> Dodecanedioyl Carnitine [peroxisome] | several | - | Slc25a20 | -
Transport of Dodecanedioyl Carnitine into Cytosol | Dodecanedioyl Carnitine [peroxisome] + 0.99028 prot_Q7TPW6 [cytoplasm] -> Dodecanedioyl Carnitine [cytoplasm] | several | - | Slc25a20 | -
Formation of Dodecanedioyl Carnitine (reversible) | Dodecanedioyl Carnitine + Coenzyme A + 0.0469575 prot_A8ASF5 -> Dodecanedioyl Coenzyme A + L-Carnitine | cytoplasm | - | Cpt1a | -
Formation of Dodecanedioyl Carnitine | Dodecanedioyl Coenzyme A + L-Carnitine + 0.0468729 prot_Q3UIM5 -> Dodecanedioyl Carnitine + Coenzyme A | cytoplasm | - | Cpt1b | -
Formation of Dodecanedioyl Carnitine (reversible) | Dodecanedioyl Carnitine + Coenzyme A + 0.0468729 prot_Q3UIM5 -> Dodecanedioyl Coenzyme A + L-Carnitine | cytoplasm | - | Cpt1b | -
Formation of Dodecanedioyl Carnitine | Dodecanedioyl Coenzyme A + L-Carnitine + 0.540558 prot_A0A1D5RLH1 -> Dodecanedioyl Carnitine + Coenzyme A | cytoplasm | - | Cpt1c | -
Formation of Dodecanedioyl Carnitine (reversible) | Dodecanedioyl Carnitine + Coenzyme A + 0.598714 prot_A0A1D5RLH1 -> Dodecanedioyl Coenzyme A + L-Carnitine | cytoplasm | - | Cpt1c | -
Malonylcoa->Malonylcarnitine | L-Carnitine + Malonyl Coenzyme A + 0.0468729 prot_Q3UIM5 -> Malonyl Carnitine + Coenzyme A | cytoplasm | - | Cpt1b | -
Malonylcoa->Malonylcarnitine (reversible) | Malonyl Carnitine + Coenzyme A + 0.0468729 prot_Q3UIM5 -> L-Carnitine + Malonyl Coenzyme A | cytoplasm | - | Cpt1b | -
Malonylcoa->Malonylcarnitine | L-Carnitine + Malonyl Coenzyme A + 0.540558 prot_A0A1D5RLH1 -> Malonyl Carnitine + Coenzyme A | cytoplasm | - | Cpt1c | -
Malonylcoa->Malonylcarnitine (reversible) | Malonyl Carnitine + Coenzyme A + 0.598714 prot_A0A1D5RLH1 -> L-Carnitine + Malonyl Coenzyme A | cytoplasm | - | Cpt1c | -
Succ->C4Dcc | L-Carnitine + 0.0469575 prot_A8ASF5 + Succinyl Coenzyme A -> Succinyl Carnitine + Coenzyme A | cytoplasm | - | Cpt1a | -
Transport of succinyl carnitine into cytosol (reversible) | Succinyl Carnitine [cytoplasm] + 0.99028 prot_Q7TPW6 [cytoplasm] -> Succinyl Carnitine [peroxisome] | several | - | Slc25a20 | -
Transport of succinyl carnitine into cytosol | Succinyl Carnitine [peroxisome] + 0.99028 prot_Q7TPW6 [cytoplasm] -> Succinyl Carnitine [cytoplasm] | several | - | Slc25a20 | -
Transport of succinyl carnitine into the extra cellular space | Succinyl Carnitine [cytoplasm] -> Succinyl Carnitine [extracellular] | several | - | - | -
Succ->C4Dcc (reversible) | Succinyl Carnitine + Coenzyme A + 0.0469575 prot_A8ASF5 -> L-Carnitine + Succinyl Coenzyme A | cytoplasm | - | Cpt1a | -
Succ->C4Dcc | L-Carnitine + 0.0468729 prot_Q3UIM5 + Succinyl Coenzyme A -> Succinyl Carnitine + Coenzyme A | cytoplasm | - | Cpt1b | -
Succ->C4Dcc (reversible) | Succinyl Carnitine + Coenzyme A + 0.0468729 prot_Q3UIM5 -> L-Carnitine + Succinyl Coenzyme A | cytoplasm | - | Cpt1b | -
Succ->C4Dcc | L-Carnitine + 0.540558 prot_A0A1D5RLH1 + Succinyl Coenzyme A -> Succinyl Carnitine + Coenzyme A | cytoplasm | - | Cpt1c | -
Succ->C4Dcc (reversible) | Succinyl Carnitine + Coenzyme A + 0.598714 prot_A0A1D5RLH1 -> L-Carnitine + Succinyl Coenzyme A | cytoplasm | - | Cpt1c | -
Production of Glutaryl Carnitine | L-Carnitine + Glutaryl Coenzyme A + Proton + 0.0469575 prot_A8ASF5 -> Glutaryl Carnitine + Coenzyme A | cytoplasm | - | Cpt1a | -
Transport of Glutaryl Carnitine into the Extra Cellular Fluid | Glutaryl Carnitine [cytoplasm] -> Glutaryl Carnitine [extracellular] | several | - | - | -
Production of Glutaryl Carnitine (reversible) | Glutaryl Carnitine + Coenzyme A + 0.0469575 prot_A8ASF5 -> L-Carnitine + Glutaryl Coenzyme A + Proton | cytoplasm | - | Cpt1a | -
Production of Glutaryl Carnitine | L-Carnitine + Glutaryl Coenzyme A + Proton + 0.0468729 prot_Q3UIM5 -> Glutaryl Carnitine + Coenzyme A | cytoplasm | - | Cpt1b | -
Production of Glutaryl Carnitine (reversible) | Glutaryl Carnitine + Coenzyme A + 0.0468729 prot_Q3UIM5 -> L-Carnitine + Glutaryl Coenzyme A + Proton | cytoplasm | - | Cpt1b | -
Production of Glutaryl Carnitine | L-Carnitine + Glutaryl Coenzyme A + Proton + 0.540558 prot_A0A1D5RLH1 -> Glutaryl Carnitine + Coenzyme A | cytoplasm | - | Cpt1c | -
Production of Glutaryl Carnitine (reversible) | Glutaryl Carnitine + Coenzyme A + 0.598714 prot_A0A1D5RLH1 -> L-Carnitine + Glutaryl Coenzyme A + Proton | cytoplasm | - | Cpt1c | -
(3-Hydroxyisovalerylcoa->3-Hydroxyisovalerylcarnitine) | 3-Hydroxyisovaleryl Coenzyme A + L-Carnitine + 0.0469575 prot_A8ASF5 -> 3-Hydroxy-Isovaleryl Carnitine + Coenzyme A | cytoplasm | - | Cpt1a | -
(3-Hydroxyisovalerylcoa->3-Hydroxyisovalerylcarnitine) (reversible) | 3-Hydroxy-Isovaleryl Carnitine + Coenzyme A + 0.0469575 prot_A8ASF5 -> 3-Hydroxyisovaleryl Coenzyme A + L-Carnitine | cytoplasm | - | Cpt1a | -
(3-Hydroxyisovalerylcoa->3-Hydroxyisovalerylcarnitine) | 3-Hydroxyisovaleryl Coenzyme A + L-Carnitine + 0.0468729 prot_Q3UIM5 -> 3-Hydroxy-Isovaleryl Carnitine + Coenzyme A | cytoplasm | - | Cpt1b | -
(3-Hydroxyisovalerylcoa->3-Hydroxyisovalerylcarnitine) (reversible) | 3-Hydroxy-Isovaleryl Carnitine + Coenzyme A + 0.0468729 prot_Q3UIM5 -> 3-Hydroxyisovaleryl Coenzyme A + L-Carnitine | cytoplasm | - | Cpt1b | -
(3-Hydroxyisovalerylcoa->3-Hydroxyisovalerylcarnitine) | 3-Hydroxyisovaleryl Coenzyme A + L-Carnitine + 0.540558 prot_A0A1D5RLH1 -> 3-Hydroxy-Isovaleryl Carnitine + Coenzyme A | cytoplasm | - | Cpt1c | -
(3-Hydroxyisovalerylcoa->3-Hydroxyisovalerylcarnitine) (reversible) | 3-Hydroxy-Isovaleryl Carnitine + Coenzyme A + 0.598714 prot_A0A1D5RLH1 -> 3-Hydroxyisovaleryl Coenzyme A + L-Carnitine | cytoplasm | - | Cpt1c | -
Transport of 3-Hydroxyisovalerylcoa from Mitochondria into the Cytosol (reversible) | 3-Hydroxyisovaleryl Coenzyme A [cytoplasm] + 0.00520735 prot_D3Z563 [cytoplasm] -> 3-Hydroxyisovaleryl Coenzyme A [mitochondrion] | several | - | Dbi | -
Transport of 3-Hydroxyisovalerylcoa from Mitochondria into the Cytosol | 3-Hydroxyisovaleryl Coenzyme A [mitochondrion] + 0.00520735 prot_D3Z563 [cytoplasm] -> 3-Hydroxyisovaleryl Coenzyme A [cytoplasm] | several | - | Dbi | -
Carnitine O-Palmitoyltransferase (reversible) | L-Carnitine + Lauroyl Coenzyme A + 0.0469575 prot_A8ASF5 -> Dodecanoylcarnitine + Coenzyme A | cytoplasm | - | Cpt1a | -
Carnitine O-Palmitoyltransferase | Dodecanoylcarnitine + Coenzyme A + 0.0469575 prot_A8ASF5 -> L-Carnitine + Lauroyl Coenzyme A | cytoplasm | - | Cpt1a | -
Carnitine O-Palmitoyltransferase (reversible) | L-Carnitine + Lauroyl Coenzyme A + 0.540558 prot_A0A1D5RLH1 -> Dodecanoylcarnitine + Coenzyme A | cytoplasm | - | Cpt1c | -
Carnitine O-Palmitoyltransferase | Dodecanoylcarnitine + Coenzyme A + 0.598714 prot_A0A1D5RLH1 -> L-Carnitine + Lauroyl Coenzyme A | cytoplasm | - | Cpt1c | -
Carnitine O-Palmitoyltransferase (reversible) | L-Carnitine + Lauroyl Coenzyme A + 0.0468729 prot_Q3UIM5 -> Dodecanoylcarnitine + Coenzyme A | cytoplasm | - | Cpt1b | -
Carnitine O-Palmitoyltransferase | Dodecanoylcarnitine + Coenzyme A + 0.0468729 prot_Q3UIM5 -> L-Carnitine + Lauroyl Coenzyme A | cytoplasm | - | Cpt1b | -
Carnitine O-Palmitoyltransferase (reversible) | L-Carnitine + 0.0469575 prot_A8ASF5 + Myristoyl Coenzyme A -> Tetradecanoylcarnitine + Coenzyme A | cytoplasm | - | Cpt1a | -
Carnitine O-Palmitoyltransferase | Tetradecanoylcarnitine + Coenzyme A + 0.0469575 prot_A8ASF5 -> L-Carnitine + Myristoyl Coenzyme A | cytoplasm | - | Cpt1a | -
Carnitine O-Palmitoyltransferase (reversible) | L-Carnitine + 0.540558 prot_A0A1D5RLH1 + Myristoyl Coenzyme A -> Tetradecanoylcarnitine + Coenzyme A | cytoplasm | - | Cpt1c | -
Carnitine O-Palmitoyltransferase | Tetradecanoylcarnitine + Coenzyme A + 0.598714 prot_A0A1D5RLH1 -> L-Carnitine + Myristoyl Coenzyme A | cytoplasm | - | Cpt1c | -
Carnitine O-Palmitoyltransferase (reversible) | L-Carnitine + 0.0468729 prot_Q3UIM5 + Myristoyl Coenzyme A -> Tetradecanoylcarnitine + Coenzyme A | cytoplasm | - | Cpt1b | -
Carnitine O-Palmitoyltransferase | Tetradecanoylcarnitine + Coenzyme A + 0.0468729 prot_Q3UIM5 -> L-Carnitine + Myristoyl Coenzyme A | cytoplasm | - | Cpt1b | -
Carnitine O-Palmitoyltransferase | 9E-Tetradecenoyl Coenzyme A + L-Carnitine + Proton + Nicotinamide Adenine Dinucleotide - Reduced + 0.0469575 prot_A8ASF5 -> Coenzyme A + Nicotinamide Adenine Dinucleotide + Tetradecenoylcarnitine(5) | cytoplasm | - | Cpt1a | -
Carnitine O-Palmitoyltransferase (reversible) | Coenzyme A + Nicotinamide Adenine Dinucleotide + 0.0469575 prot_A8ASF5 + Tetradecenoylcarnitine(5) -> 9E-Tetradecenoyl Coenzyme A + L-Carnitine + Proton + Nicotinamide Adenine Dinucleotide - Reduced | cytoplasm | - | Cpt1a | -
Palmitoyl Coenzyme A Hydrolase | 9E-Tetradecenoyl Coenzyme A + Water + 172.97 prot_G8DXH6 -> Coenzyme A + Proton + 9E-Tetradecenoic Acid (N-C14:1) | cytoplasm | - | Acot7 | -
Palmitoyl Coenzyme A Hydrolase | 9E-Tetradecenoyl Coenzyme A + Water + 0.154952 prot_Q6P2K2 -> Coenzyme A + Proton + 9E-Tetradecenoic Acid (N-C14:1) | cytoplasm | - | Acot2 | -
Palmitoyl Coenzyme A Hydrolase | 9E-Tetradecenoyl Coenzyme A + Water + 0.145091 prot_Q91X34 -> Coenzyme A + Proton + 9E-Tetradecenoic Acid (N-C14:1) | cytoplasm | - | Baat | -
Palmitoyl Coenzyme A Hydrolase | 9E-Tetradecenoyl Coenzyme A + Water + 4.75525 prot_A0A1Y7VK62 -> Coenzyme A + Proton + 9E-Tetradecenoic Acid (N-C14:1) | cytoplasm | - | Acot4 | -
Palmitoyl Coenzyme A Hydrolase | 9E-Tetradecenoyl Coenzyme A + Water + 1.32261 prot_A0A1Y7VMZ4 -> Coenzyme A + Proton + 9E-Tetradecenoic Acid (N-C14:1) | cytoplasm | - | Acot3 | -
Palmitoyl Coenzyme A Hydrolase | 9E-Tetradecenoyl Coenzyme A + Water + 4.21826 prot_B2RTE4 -> Coenzyme A + Proton + 9E-Tetradecenoic Acid (N-C14:1) | cytoplasm | - | Acot6 | -
Carnitine O-Palmitoyltransferase | 9E-Tetradecenoyl Coenzyme A + L-Carnitine + Proton + Nicotinamide Adenine Dinucleotide - Reduced + 0.540558 prot_A0A1D5RLH1 -> Coenzyme A + Nicotinamide Adenine Dinucleotide + Tetradecenoylcarnitine(5) | cytoplasm | - | Cpt1c | -
Carnitine O-Palmitoyltransferase (reversible) | Coenzyme A + Nicotinamide Adenine Dinucleotide + 0.598714 prot_A0A1D5RLH1 + Tetradecenoylcarnitine(5) -> 9E-Tetradecenoyl Coenzyme A + L-Carnitine + Proton + Nicotinamide Adenine Dinucleotide - Reduced | cytoplasm | - | Cpt1c | -
Carnitine O-Palmitoyltransferase | 9E-Tetradecenoyl Coenzyme A + L-Carnitine + Proton + Nicotinamide Adenine Dinucleotide - Reduced + 0.0468729 prot_Q3UIM5 -> Coenzyme A + Nicotinamide Adenine Dinucleotide + Tetradecenoylcarnitine(5) | cytoplasm | - | Cpt1b | -
Carnitine O-Palmitoyltransferase (reversible) | Coenzyme A + Nicotinamide Adenine Dinucleotide + 0.0468729 prot_Q3UIM5 + Tetradecenoylcarnitine(5) -> 9E-Tetradecenoyl Coenzyme A + L-Carnitine + Proton + Nicotinamide Adenine Dinucleotide - Reduced | cytoplasm | - | Cpt1b | -
Carnitine O-Palmitoyltransferase | 5Z-Tetradecenoyl Coenzyme A + L-Carnitine + 0.0469575 prot_A8ASF5 -> Tetradecenoylcarnitine(9) + Coenzyme A | cytoplasm | - | Cpt1a | -
Carnitine O-Palmitoyltransferase (reversible) | Tetradecenoylcarnitine(9) + Coenzyme A + 0.0469575 prot_A8ASF5 -> 5Z-Tetradecenoyl Coenzyme A + L-Carnitine | cytoplasm | - | Cpt1a | -
Palmitoyl Coenzyme A Hydrolase | 5Z-Tetradecenoyl Coenzyme A + Water + 0.0101073 prot_G8DXH6 -> 5Z-Tetradecenoic Acid + Coenzyme A + Proton | cytoplasm | - | Acot7 | -
Palmitoyl Coenzyme A Hydrolase | 5Z-Tetradecenoyl Coenzyme A + Water + 0.154952 prot_Q6P2K2 -> 5Z-Tetradecenoic Acid + Coenzyme A + Proton | cytoplasm | - | Acot2 | -
Palmitoyl Coenzyme A Hydrolase | 5Z-Tetradecenoyl Coenzyme A + Water + 0.145091 prot_Q91X34 -> 5Z-Tetradecenoic Acid + Coenzyme A + Proton | cytoplasm | - | Baat | -
Palmitoyl Coenzyme A Hydrolase | 5Z-Tetradecenoyl Coenzyme A + Water + 0.0567167 prot_A0A1Y7VK62 -> 5Z-Tetradecenoic Acid + Coenzyme A + Proton | cytoplasm | - | Acot4 | -
Palmitoyl Coenzyme A Hydrolase | 5Z-Tetradecenoyl Coenzyme A + Water + 0.0973861 prot_A0A1Y7VMZ4 -> 5Z-Tetradecenoic Acid + Coenzyme A + Proton | cytoplasm | - | Acot3 | -
Palmitoyl Coenzyme A Hydrolase | 5Z-Tetradecenoyl Coenzyme A + Water + 0.145987 prot_B2RTE4 -> 5Z-Tetradecenoic Acid + Coenzyme A + Proton | cytoplasm | - | Acot6 | -
Carnitine O-Palmitoyltransferase | 5Z-Tetradecenoyl Coenzyme A + L-Carnitine + 0.540558 prot_A0A1D5RLH1 -> Tetradecenoylcarnitine(9) + Coenzyme A | cytoplasm | - | Cpt1c | -
Carnitine O-Palmitoyltransferase (reversible) | Tetradecenoylcarnitine(9) + Coenzyme A + 0.598714 prot_A0A1D5RLH1 -> 5Z-Tetradecenoyl Coenzyme A + L-Carnitine | cytoplasm | - | Cpt1c | -
Carnitine O-Palmitoyltransferase | 5Z-Tetradecenoyl Coenzyme A + L-Carnitine + 0.0468729 prot_Q3UIM5 -> Tetradecenoylcarnitine(9) + Coenzyme A | cytoplasm | - | Cpt1b | -
Carnitine O-Palmitoyltransferase (reversible) | Tetradecenoylcarnitine(9) + Coenzyme A + 0.0468729 prot_Q3UIM5 -> 5Z-Tetradecenoyl Coenzyme A + L-Carnitine | cytoplasm | - | Cpt1b | -
Carnitine O-Palmitoyltransferase | 7Z-Hexadecenoyl Coenzyme A + L-Carnitine + 0.0469575 prot_A8ASF5 -> Coenzyme A + Trans-Hexadec-2-Enoyl Carnitine | cytoplasm | - | Cpt1a | -
C161 transport into the mitochondria | Trans-Hexadec-2-Enoyl Carnitine [cytoplasm] + 4.1711 prot_Q7TPW6 [cytoplasm] -> Trans-Hexadec-2-Enoyl Carnitine [mitochondrion] | several | - | Slc25a20 | -
C161 transport into the mitochondria (reversible) | Trans-Hexadec-2-Enoyl Carnitine [mitochondrion] + 4.1711 prot_Q7TPW6 [cytoplasm] -> Trans-Hexadec-2-Enoyl Carnitine [cytoplasm] | several | - | Slc25a20 | -
Carnitine O-Palmitoyltransferase (reversible) | Coenzyme A + Trans-Hexadec-2-Enoyl Carnitine + 0.0469575 prot_A8ASF5 -> 7Z-Hexadecenoyl Coenzyme A + L-Carnitine | cytoplasm | - | Cpt1a | -
Palmitoyl Coenzyme A Hydrolase | 7Z-Hexadecenoyl Coenzyme A + Water + 0.0101073 prot_G8DXH6 -> 7Z-Hexadecenoic Acid + Coenzyme A + Proton | cytoplasm | - | Acot7 | -
Palmitoyl Coenzyme A Hydrolase | 7Z-Hexadecenoyl Coenzyme A + Water + 0.154952 prot_Q6P2K2 -> 7Z-Hexadecenoic Acid + Coenzyme A + Proton | cytoplasm | - | Acot2 | -
Palmitoyl Coenzyme A Hydrolase | 7Z-Hexadecenoyl Coenzyme A + Water + 0.145091 prot_Q91X34 -> 7Z-Hexadecenoic Acid + Coenzyme A + Proton | cytoplasm | - | Baat | -
Palmitoyl Coenzyme A Hydrolase | 7Z-Hexadecenoyl Coenzyme A + Water + 0.0567167 prot_A0A1Y7VK62 -> 7Z-Hexadecenoic Acid + Coenzyme A + Proton | cytoplasm | - | Acot4 | -
Palmitoyl Coenzyme A Hydrolase | 7Z-Hexadecenoyl Coenzyme A + Water + 0.0973861 prot_A0A1Y7VMZ4 -> 7Z-Hexadecenoic Acid + Coenzyme A + Proton | cytoplasm | - | Acot3 | -
Palmitoyl Coenzyme A Hydrolase | 7Z-Hexadecenoyl Coenzyme A + Water + 0.145987 prot_B2RTE4 -> 7Z-Hexadecenoic Acid + Coenzyme A + Proton | cytoplasm | - | Acot6 | -
Carnitine O-Palmitoyltransferase | 7Z-Hexadecenoyl Coenzyme A + L-Carnitine + 0.540558 prot_A0A1D5RLH1 -> Coenzyme A + Trans-Hexadec-2-Enoyl Carnitine | cytoplasm | - | Cpt1c | -
Carnitine O-Palmitoyltransferase (reversible) | Coenzyme A + Trans-Hexadec-2-Enoyl Carnitine + 0.598714 prot_A0A1D5RLH1 -> 7Z-Hexadecenoyl Coenzyme A + L-Carnitine | cytoplasm | - | Cpt1c | -
Carnitine O-Palmitoyltransferase | 7Z-Hexadecenoyl Coenzyme A + L-Carnitine + 0.0468729 prot_Q3UIM5 -> Coenzyme A + Trans-Hexadec-2-Enoyl Carnitine | cytoplasm | - | Cpt1b | -
Carnitine O-Palmitoyltransferase (reversible) | Coenzyme A + Trans-Hexadec-2-Enoyl Carnitine + 0.0468729 prot_Q3UIM5 -> 7Z-Hexadecenoyl Coenzyme A + L-Carnitine | cytoplasm | - | Cpt1b | -
Carnitine O-Palmitoyltransferase | 10Z-Heptadecenoyl Coenzyme A + L-Carnitine + 0.0469575 prot_A8ASF5 -> Heptadecenoylcarnitine(7) + Coenzyme A | cytoplasm | - | Cpt1a | -
Carnitine O-Palmitoyltransferase (reversible) | Heptadecenoylcarnitine(7) + Coenzyme A + 0.0469575 prot_A8ASF5 -> 10Z-Heptadecenoyl Coenzyme A + L-Carnitine | cytoplasm | - | Cpt1a | -
Palmitoyl Coenzyme A Hydrolase | 10Z-Heptadecenoyl Coenzyme A + Water + 0.0101073 prot_G8DXH6 -> 10Z-Heptadecenoic Acid + Coenzyme A + Proton | cytoplasm | - | Acot7 | -
Palmitoyl Coenzyme A Hydrolase | 10Z-Heptadecenoyl Coenzyme A + Water + 0.154952 prot_Q6P2K2 -> 10Z-Heptadecenoic Acid + Coenzyme A + Proton | cytoplasm | - | Acot2 | -
Palmitoyl Coenzyme A Hydrolase | 10Z-Heptadecenoyl Coenzyme A + Water + 0.145091 prot_Q91X34 -> 10Z-Heptadecenoic Acid + Coenzyme A + Proton | cytoplasm | - | Baat | -
Palmitoyl Coenzyme A Hydrolase | 10Z-Heptadecenoyl Coenzyme A + Water + 0.0567167 prot_A0A1Y7VK62 -> 10Z-Heptadecenoic Acid + Coenzyme A + Proton | cytoplasm | - | Acot4 | -
Palmitoyl Coenzyme A Hydrolase | 10Z-Heptadecenoyl Coenzyme A + Water + 0.0973861 prot_A0A1Y7VMZ4 -> 10Z-Heptadecenoic Acid + Coenzyme A + Proton | cytoplasm | - | Acot3 | -
Palmitoyl Coenzyme A Hydrolase | 10Z-Heptadecenoyl Coenzyme A + Water + 0.145987 prot_B2RTE4 -> 10Z-Heptadecenoic Acid + Coenzyme A + Proton | cytoplasm | - | Acot6 | -
Carnitine O-Palmitoyltransferase | 10Z-Heptadecenoyl Coenzyme A + L-Carnitine + 0.540558 prot_A0A1D5RLH1 -> Heptadecenoylcarnitine(7) + Coenzyme A | cytoplasm | - | Cpt1c | -
Carnitine O-Palmitoyltransferase (reversible) | Heptadecenoylcarnitine(7) + Coenzyme A + 0.598714 prot_A0A1D5RLH1 -> 10Z-Heptadecenoyl Coenzyme A + L-Carnitine | cytoplasm | - | Cpt1c | -
Carnitine O-Palmitoyltransferase | 10Z-Heptadecenoyl Coenzyme A + L-Carnitine + 0.0468729 prot_Q3UIM5 -> Heptadecenoylcarnitine(7) + Coenzyme A | cytoplasm | - | Cpt1b | -